Genome-scale model of Yarrowia lipolytica W29 (yhong075-sketch/iyali26_gem): genome-scale metabolic model of Yarrowia lipolytica
File E5_coq9_resp_pkg_r132_combined_gpi_tpp_thiamine_p_lock_heme_iron_r2193_gpr_lipoylation_acylacp_cofactor_biomass_r2135_pool_r1726_cpt_dolichol_route_v2_um7_nuclear_diffusion_r2171_1to1_aars_thr_ser_split_r171_atp_synthase_gpr_20261029.xml in the GitHub repository yhong075-sketch/iyali26_gem.

The model has 2319 reactions, 1882 metabolites and 1051 genes. Metabolites by compartment: cytoplasm 728, mitochondria 292, extracellular 191, peroxisome 128, endoplasmic reticulum 103, endosomal membrane 103, lipid particle 79, Golgi apparatus 64, endosome 49, nucleus 47, mitochondrial membrane 38, vacuole 27, vacuolar membrane 17, Golgi membrane 16.

Subsystems (reactions, genes):
- Exchange: 180, 1
- Transport, extracellular: 160, 157
- Reactions with no subsystem: 118, 58
- Transport, mitochondrion: 116, 27
- Sphingolipid metabolism: 105, 16
- Fatty acid degradation: 95, 20
- Purine metabolism: 86, 58
- Inositol phosphate metabolism: 68, 33
- Pyrimidine metabolism: 64, 29
- Transport, ER membrane: 55, 0
- Transport, peroxisome: 49, 5
- Transport, ER: 49, 0
- Glycerophospholipid metabolism: 45, 30
- Steroid biosynthesis: 41, 21
- Transport, ER to Golgi: 40, 0
- Terpenoid backbone biosynthesis: 34, 9
- Fatty acid elongation: 34, 6
- Transport, nucleus: 34, 1
- Fatty acid metabolism: 32, 13
- Glycine, serine and threonine metabolism: 32, 26
- Arginine and proline metabolism: 31, 34
- Transport, vacuole: 29, 17
- Cysteine and methionine metabolism: 28, 29
- Glycerolipid metabolism: 28, 37
- Transport, lipid particle: 28, 0
- Phenylalanine, tyrosine and tryptophan biosynthesis: 26, 19
- Glycolysis/Gluconeogenesis: 26, 29
- Aminoacyl-tRNA biosynthesis: 26, 26
- Valine, leucine and isoleucine biosynthesis: 24, 13
- Transport, envelope: 24, 1
- Transport, ER membrane to lipid particle: 24, 0
- Nicotinate and nicotinamide metabolism: 19, 16
- Valine, leucine and isoleucine degradation: 19, 16
- Fatty acid biosynthesis: 17, 9
- Citrate cycle (TCA cycle): 17, 23
- Model specific: 16, 0
- Fatty Acid Biosynthesis: 16, 6
- Starch and sucrose metabolism: 15, 25
- Tryptophan metabolism: 15, 14
- Pyruvate metabolism: 14, 20
- Alanine, aspartate and glutamate metabolism: 14, 12
- One carbon pool by folate: 14, 10
- Pentose and glucuronate interconversions: 14, 17
- Glyoxylate and dicarboxylate metabolism: 14, 18
- Amino sugar and nucleotide sugar metabolism: 14, 20
- Folate biosynthesis: 13, 9
- Porphyrin and chlorophyll metabolism: 13, 14
- Pentose phosphate pathway: 13, 12
- Pantothenate and CoA biosynthesis: 12, 10
- Fructose and mannose metabolism: 12, 11
- N-Glycan biosynthesis: 12, 20
- Alkane metabolism: 12, 17
- Riboflavin metabolism: 11, 15
- Propanoate metabolism: 11, 10
- Glutathione metabolism: 11, 11
- Transport, ER membrane to cell envelope: 11, 0
- Histidine metabolism: 10, 8
- Oxidative phosphorylation: 10, 63
- Lysine biosynthesis: 9, 10
- Ubiquinone and other terpenoid-quinone biosynthesis: 9, 8
- Glycosylphosphatidylinositol (GPI)-anchor biosynthesis: 9, 9
- Thiamine metabolism: 9, 10
- Transport, mitochondrial membrane: 9, 0
- Vitamin B6 metabolism: 8, 6
- Transport, Golgi membrane: 8, 1
- Sulfur metabolism: 7, 8
- beta-Alanine metabolism: 7, 11
- Transport, vacuolar membrane: 7, 0
- Transport, ER membrane to vacuolar membrane: 7, 0
- Tyrosine metabolism: 7, 10
- Arachidonic acid metabolism: 6, 1
- Transport, ER to ER membrane: 6, 0
- Transport, mitochondrion to mitochondrial membrane: 6, 0
- Butanoate metabolism: 5, 3
- Galactose metabolism: 5, 4
- Synthesis and degradation of ketone bodies: 5, 3
- Phenylalanine metabolism: 5, 10
- Transport, Golgi: 5, 0
- Transport, ER membrane to Golgi membrane: 5, 0
- Amino acid metabolism: 5, 0
- Biotin metabolism: 4, 4
- Transport, golgi: 4, 3
- Nitrogen metabolism: 4, 1
- Transport, ER membrane to mitochondrial membrane: 4, 0
- Exchange and demand reactions: 4, 0
- Methane metabolism: 3, 14
- Thioredoxin: 3, 5
- Lysine degradation: 3, 3
- Transport,: 3, 0
- Dicarboxylic acid biosynthesis (C10DCA): 3, 7
- Dicarboxylic acid biosynthesis (C12DCA): 3, 8
- Dicarboxylic acid biosynthesis (C16DCA): 3, 7
- ATPase: 2, 14
- Fatty acid desaturation: 2, 1
- Transport, vacuolar: 2, 3
- Transport, Extracellular: 2, 4
- Other Amino Acid Metabolism: 2, 2
- Tyrosine Tryptophan and Phenylalanine Metabolism: 2, 1
- Transport, Peroxisomal: 2, 0
- Transport: 2, 0
- Maintenance: 1, 1
- Diphtamide biosynthesis: 1, 1
- C5-branched dibasic acid metabolism: 1, 2
- Cysteine and methionine metabolism, one carbon pool by folate: 1, 1
- Carbon metabolism: 1, 1
- Taurine and hypotaurine metabolism: 1, 1
- Polyprenyl biosynthesis: 1, 1
- Transport, ER membrane to nucleus: 1, 0
- Carbohydrate metabolism: 1, 0
- Transport, Endoplasmic reticulum: 1, 0
- Nitrogen Metabolism: 1, 2
- Pyruvate Metabolism: 1, 1
- D-Limonene synthase: 1, 0

Biomass reaction yeast 5 biomass pseudoreaction: 0.00180976 H2O + 8.179e-06 L-glutamate + 1.52593e-06 L-methionine + 1.55645e-06 AMP + 1.09562e-07 dAMP + 1.55645e-06 GMP + 1.52593e-06 CMP + 1.08952e-05 L-alanine + 8.179e-06 L-glutamine + 0.00180976 ATP + 2.04475e-06 UMP + 5.24921e-06 L-aspartate + 9.91857e-06 L-glycine + 7.14137e-07 trehalose + 4.15054e-06 L-arginine + 5.24921e-06 L-asparagine + 7.75174e-06 L-serine + 1.30925e-06 L-cysteine + 7.41604e-08 dCMP + 7.41604e-08 dGMP + 1.09562e-07 dTMP + 1.58392e-05 glycogen + 2.2889e-06 L-histidine + 5.24921e-06 L-isoleucine + 3.93691e-06 L-proline + 6.01218e-06 L-threonine + 8.54523e-07 L-tryptophan + 7.62967e-06 L-leucine + 7.29396e-06 L-lysine + 3.47913e-06 L-phenylalanine + 2.74668e-08 riboflavin + 6.10373e-07 sulphate + 2.94505e-06 L-tyrosine + 7.8433e-06 L-valine + 3.47913e-05 (1-3)-beta-D-glucan + 2.50558e-05 mannan + 3.05187e-05 lipid => 0.00179145 H+_p+1 + 0.00180976 phosphate + 0.00180976 ADP + 3.05187e-05 biomass

Biomass reaction yeast 6 biomass pseudoreaction: 1.1348 (1-6)-beta-D-glucan [endosome] + 59.276 H2O [cytoplasm] + 0.046 AMP [cytoplasm] + 0.0036 dAMP [cytoplasm] + 0.046 GMP [cytoplasm] + 0.0447 CMP [cytoplasm] + 59.276 ATP [cytoplasm] + 0.0599 UMP [cytoplasm] + 0.4588 Ala-tRNA(Ala) [cytoplasm] + 0.0234 trehalose [cytoplasm] + 0.1607 Arg-tRNA(Arg) [cytoplasm] + 0.1017 Asn-tRNA(Asn) [cytoplasm] + 0.2975 Asp-tRNA(Asp) [cytoplasm] + 0.0066 Cys-tRNA(Cys) [cytoplasm] + 0.0024 dCMP [cytoplasm] + 0.0024 dGMP [cytoplasm] + 0.0036 dTMP [cytoplasm] + 0.5185 glycogen [cytoplasm] + 0.1054 Gln-tRNA(Gln) [cytoplasm] + 0.3018 Glu-tRNA(Glu) [cytoplasm] + 0.2904 Gly-tRNA(Gly) [cytoplasm] + 0.0663 His-tRNA(His) [cytoplasm] + 0.1927 Ile-tRNA(Ile) [cytoplasm] + 0.2964 Leu-tRNA(Leu) [cytoplasm] + 0.2862 Lys-tRNA(Lys) [cytoplasm] + 0.0507 Met-tRNA(Met) [cytoplasm] + 0.1339 Phe-tRNA(Phe) [cytoplasm] + 0.1647 Pro-tRNA(Pro) [cytoplasm] + 0.00099 riboflavin [cytoplasm] + 0.1854 Ser-tRNA(Ser) [cytoplasm] + 0.02 sulphate [cytoplasm] + 0.1914 Thr-tRNA(Thr) [cytoplasm] + 0.0284 Trp-tRNA(Trp) [cytoplasm] + 0.102 Tyr-tRNA(Tyr) [cytoplasm] + 0.2646 Val-tRNA(Val) [cytoplasm] + 1.1348 (1-3)-beta-D-glucan [cytoplasm] + 0.8079 mannan [cytoplasm] + lipid [cytoplasm] => 59.305 H+_p+1 [cytoplasm] + 58.7 phosphate [cytoplasm] + 59.276 ADP [cytoplasm] + 0.4588 tRNA(Ala) [cytoplasm] + 0.1607 tRNA(Arg) [cytoplasm] + 0.1017 tRNA(Asn) [cytoplasm] + 0.2975 tRNA(Asp) [cytoplasm] + 0.0066 tRNA(Cys) [cytoplasm] + 0.1054 tRNA(Gln) [cytoplasm] + 0.3018 tRNA(Glu) [cytoplasm] + 0.2904 tRNA(Gly) [cytoplasm] + 0.0663 tRNA(His) [cytoplasm] + 0.1927 tRNA(Ile) [cytoplasm] + 0.2964 tRNA(Leu) [cytoplasm] + 0.2862 tRNA(Lys) [cytoplasm] + 0.0507 tRNA(Met) [cytoplasm] + 0.1339 tRNA(Phe) [cytoplasm] + 0.1647 tRNA(Pro) [cytoplasm] + 0.1854 tRNA(Ser) [cytoplasm] + 0.1914 tRNA(Thr) [cytoplasm] + 0.0284 tRNA(Trp) [cytoplasm] + 0.102 tRNA(Tyr) [cytoplasm] + 0.2646 tRNA(Val) [cytoplasm] + biomass [cytoplasm]